Lipoic acid metabolism in Phaeobacter gallaeciensis (strain 2.10)
Subsystem of Path2Models BMID000000142247, a genome-scale metabolic model of Phaeobacter gallaeciensis (strain 2.10). It holds 4 reactions and 2 genes.
The model assigns no subsystems; reactions are grouped by the KEGG pathway of their KEGG reaction, so a group may be only a fragment of its pathway. Arrows are two-way because the pipeline did not curate directions.

- 2 5'-deoxyadenosine + 2 L-methionine zwitterion + a [lipoyl-carrier protein] N6-lipoyl-L-lysine <-> 2 S-adenosyl-L-methionine + Protein N6-(octanoyl)lysine + 2 a sulfur acceptor in the intracellular. protein N6-(octanoyl)lysine:sulfur sulfurtransferase (EC 2.8.1.8), encoded by PGA2_c14570. KEGG R07767.
- apoprotein + octanoyl-[acyl-carrier protein] <-> Protein N6-(octanoyl)lysine + holo-[acyl-carrier protein] in the intracellular. octanoyl-[acp]:protein N6-octanoyltransferase (EC 2.3.1.181), encoded by PGA2_c06300. KEGG R07766.
- holo-[acyl-carrier protein] + a [lipoyl-carrier protein] N6-lipoyl-L-lysine <-> Lipoyl-[acp] + apoprotein in the intracellular. lipoyl-[acp]:protein N6-lipoyltransferase (EC 2.3.1.181), encoded by PGA2_c06300. KEGG R07769.
- 2 5'-deoxyadenosine + 2 L-methionine zwitterion + Lipoyl-[acp] <-> 2 S-adenosyl-L-methionine + 2 a sulfur acceptor + octanoyl-[acyl-carrier protein] in the intracellular. octanoyl-[acp]:sulfur sulfurtransferase (EC 2.8.1.8), encoded by PGA2_c14570. KEGG R07768.